2702.92 (emmamglass/bacterialvaginosis_interactions): Drug metabolism - other enzymes
Organism: Gardnerella vaginalis
6 reactions and 5 genes.
The model file names no subsystems; reactions are grouped by the subsystem or pathway that their identifiers have in BiGG, VMH, KEGG or MetaCyc, so a group may be only a fragment of its pathway.
Gene identifiers with a prefix, such as psyt:DSAG12_03462, appear to be sequence matches in KEGG and can belong to other species.

1. 5-fluorouridine:phosphate alpha-D-ribosyltransferase (rxn11757_c), EC 2.4.2.3
   Ribose 1-phosphate + 5-FU => 5-Fluorouridine + Phosphate  (cytosol)
   Genes: psyt:DSAG12_03462

2. 6-Methylthiopurine 5'-Monophosphate Ribonucleotide:Diphosphate Phospho-D-Ribosyltransferase (rxn11766_c), EC 2.4.2.8
   6-Methylmercaptopurine + PRPP <=> 6-Methylthioinosine-5'-monophosphate + PPi + H+  (cytosol)
   Genes: gvg:HMPREF0421_20441

3. 6-Thioinosine 5'-Monophosphate:Diphosphate Phospho-D-Ribosyltransferase (rxn11765_c), EC 2.4.2.8
   Mercaptopurine + PRPP <=> 6-Thioinosine 5'-monophosphate + PPi + H+  (cytosol)
   Genes: gvg:HMPREF0421_20441

4. 6-thioinosine 5'-monophosphate:NAD+ oxidoreductase (rxn11768_c), EC 1.1.1.205
   H2O + NAD + 6-Thioinosine 5'-monophosphate <=> 6-Thioxanthine 5'-monophosphate + NADH + H+  (cytosol)
   Genes: gvh:HMPREF9231_0768 or gvg:HMPREF0421_20943

5. 6-Thioxanthine 5'-Monophosphate:L-Glutamine Amido-Ligase (Amp-Forming) (rxn11772_c), EC 6.3.5.2
   H2O + ATP + L-Glutamine + 6-Thioxanthine 5'-monophosphate <=> 6-Thioguanosine monophosphate + PPi + AMP + L-Glutamate + 3 H+  (cytosol)
   Genes: gvh:HMPREF9231_0973

6. 6-Thioguanosine Monophosphate:Diphosphate Phospho-D-Ribosyltransferase (rxn11773_c), EC 2.4.2.8
   Thioguanine + PRPP <=> 6-Thioguanosine monophosphate + PPi + H+  (cytosol)
   Genes: gvg:HMPREF0421_20441